One subsystem of Saccharomyces cerevisiae-O-971.67342882049 (SandraCastilloPriego/CarveFungi), a genome-scale metabolic model of Saccharomyces cerevisiae: 4 reactions and 1 gene.
The model file names no subsystems; reactions are grouped by the subsystem or pathway that their identifiers have in BiGG, VMH, KEGG or MetaCyc, so a group may be only a fragment of its pathway.

1. (1.14.13.-)
   trans-4-coumarate(1-) + NADPH(4-) + dioxygen + H+ → trans-caffeate + NADP(3-) + H2O  (cytosol)

2. (4.1.1.102)
   trans-caffeate + H+ → vinylcatechol + CO2  (cytosol)
   Genes: NP_010828.1

3. phenylacrylic acid decarboxylase (4.1.1.102)
   trans-4-coumarate(1-) + H+ → 4-vinylphenol + CO2  (cytosol)
   Genes: NP_010828.1

4. phenylacrylic acid decarboxylase (4.1.1.102)
   vanillate + H+ → guaiacol + CO2  (cytosol)
   Genes: NP_010828.1

Subsystem: Phenylpropanoid biosynthesis